One subsystem of AGORA2 Escherichia coli 2722950, a genome-scale metabolic model of Escherichia coli 2722950, version 2.01: 21 reactions and 42 genes.

1. 2-Hydroxy-3-oxoadipate glyoxylate-lyase (carboxylating)
   2-Hydroxy-3-oxoadipate + CO2 ⇌ 2-Oxoglutarate + glyoxylate + H+  (cytosol)
   Genes: EC2722950_RS13780

2. glyoxalate carboligase, EC 4.1.1.47
   2 glyoxylate + H+ → 2-Hydroxy-3-oxopropanoate + CO2  (cytosol)
   Genes: WP_001412760.1 or EC2722950_RS04055
   MetaNetX MNXR2736

3. hydroxypyruvate isomerase, EC 5.3.1.22
   3-hydroxypyruvate ⇌ 2-Hydroxy-3-oxopropanoate  (cytosol)
   Genes: EC2722950_RS04060 or EC2722950_RS15795 or WP_000943544.1
   MetaNetX MNXR3014

4. tartronate semialdehyde reductase irreversible
   2-Hydroxy-3-oxopropanoate + H+ + NADH → D-glycerate + NAD+  (cytosol)
   Genes: (EC2722950_RS18385 or EC2722950_RS04065 or WP_000765839.1 or WP_024168996.1) or (WP_024168996.1 or WP_000765839.1 or EC2722950_RS04065 or EC2722950_RS18385)

5. Glycerate Kinase, EC 2.7.1.165, 2.7.1.31
   ATP + D-glycerate → D-Glycerate 2-phosphate + ADP + H+  (cytosol)
   Genes: EC2722950_RS05265 or WP_000789751.1 or EC2722950_RS09995
   KEGG R08572; MetaNetX MNXR100329

6. tartronate semialdehyde reductase, NADP, EC 1.1.1.60
   2-Hydroxy-3-oxopropanoate + H+ + NADPH ⇌ D-glycerate + NADP+  (cytosol)
   Genes: (EC2722950_RS18385 or WP_000765839.1 or EC2722950_RS04065 or WP_024168996.1) or (WP_000765839.1 or EC2722950_RS04065 or WP_024168996.1 or EC2722950_RS18385)
   MetaNetX MNXR6034

7. Glyoxylate Oxidase
   glyoxylate + H2O + NAD+ → 2 H+ + NADH + oxalate(2-)  (cytosol)
   Genes: WP_001414278.1 or WP_000153502.1
   MetaNetX MNXR100304

8. Glyoxylate synthase, reversible, EC 2.3.3.9
   CoA + H+ + L-malate ⇌ Acetyl-CoA + glyoxylate + H2O  (cytosol)
   Genes: 1116121.3.3485_45.peg or 1116121.3.4536_44.peg
   MetaNetX MNXR3388

9. Formate Dehydrogenase, EC 1.2.1.2
   Formate + NAD+ → CO2 + NADH  (cytosol)
   Genes: EC2722950_RS09085 or (EC2722950_RS09075 or EC2722950_RS09070) or EC2722950_RS09080 or EC2722950_RS09230 or (EC2722950_RS22375 or EC2722950_RS22380) or EC2722950_RS22365 or EC2722950_RS22370 or EC2722950_RS22385 or WP_000115943.1
   Rhea 15988; KEGG R00519; MetaNetX MNXR99475

10. Formamide hydro-lyase
   Formamide ⇌ hydrogen cyanide + H2O  (cytosol)
   Genes: WP_001199390.1

11. Glycolaldehyde dehydrogenase, EC 1.2.1.21
   glycolaldehyde + H2O + NAD+ ⇌ glycolate + 2 H+ + NADH  (cytosol)
   Genes: EC2722950_RS08815
   MetaNetX MNXR2565

12. Glycolate oxidase, EC 1.1.3.15
   glycolate + O2 → glyoxylate + Hydrogen peroxide  (cytosol)
   Genes: (WP_000943100.1 or WP_000026117.1) or (unknown gene and EC2722950_RS17640)
   Rhea 25314; KEGG R00475; MetaNetX MNXR100338

13. Glycolate oxidase, EC 1.1.3.15
   glycolate + Ubiquinone-8 → glyoxylate + Ubiquinol-8  (cytosol)
   Genes: EC2722950_RS17630 and EC2722950_RS17635 and EC2722950_RS17640
   MetaNetX MNXR55600

14. Glycolate oxidase, EC 1.1.3.15
   glycolate + Menaquinone 8 → glyoxylate + Menaquinol 8  (cytosol)
   Genes: EC2722950_RS17640 and EC2722950_RS17630 and EC2722950_RS17635
   MetaNetX MNXR69173

15. Glycolate oxidase, EC 1.1.3.15
   2-Demethylmenaquinone 8 + glycolate → 2-Demethylmenaquinol 8 + glyoxylate  (cytosol)
   Genes: EC2722950_RS17635 and EC2722950_RS17630 and EC2722950_RS17640
   MetaNetX MNXR69174

16. lacaldehyde reductase (S-propane-1,2-diol forming), EC 1.1.1.77
   H+ + (S)-lactaldehyde + NADH ⇌ (S)-propane-1,2-diol + NAD+  (cytosol)
   Genes: (EC2722950_RS16110 or WP_000013588.1) or (EC2722950_RS16110 or WP_000013588.1)
   Rhea 15936; KEGG R02258; MetaNetX MNXR95714

17. Phosphoglycolate Phosphatase, EC 3.1.3.18
   2-phosphonatoglycolate(3-) + H2O → glycolate + phosphate  (cytosol)
   Genes: WP_001031729.1 or EC2722950_RS19720
   MetaNetX MNXR4193

18. (R,R)-tartrate carboxy-lyase (D-glycerate-forming), irreversible
   H+ + L-tartrate → CO2 + D-glycerate  (cytosol)
   Genes: EC2722950_RS10860 and EC2722950_RS10860

19. L(+)-tartrate dehydratase, EC 4.2.1.32
   L-tartrate → H2O + Oxaloacetate  (cytosol)
   Genes: EC2722950_RS18100 or EC2722950_RS18095
   MetaNetX MNXR8544

20. tartrate dehydrogenase, EC 1.1.1.93
   NAD+ + L-tartrate ⇌ H+ + NADH + Oxaloglycolate  (cytosol)
   Genes: (EC2722950_RS10860 and EC2722950_RS10860) or EC2722950_RS10860
   MetaNetX MNXR93883

21. meso-Tartaric acid:NAD+ oxidoreductase, EC 1.1.1.93
   NAD+ + meso-Tartrate ⇌ H+ + NADH + Oxaloglycolate  (cytosol)
   Genes: (EC2722950_RS10860 and EC2722950_RS10860) or EC2722950_RS10860
   MetaNetX MNXR7120

Subsystem: Glyoxylate and dicarboxylate metabolism